One subsystem of KBase model GCF_000164985.3, a genome-scale metabolic model of Paenibacillus polymyxa SC2: 19 reactions and 20 genes.
The model file names no subsystems; reactions are grouped by the subsystem or pathway that their identifiers have in BiGG, VMH, KEGG or MetaCyc, so a group may be only a fragment of its pathway.

reaction | equation | compartment | EC | gene rule | PMID
ATP:shikimate 3-phosphotransferase | ATP + Shikimate ⇌ ADP + H+ + 3-phosphoshikimate | cytosol | 2.7.1.71 | PPSC2_RS33385 | -
Phosphoenolpyruvate:3-phosphoshikimate 5-O-(1-carboxyvinyl)-transferase | Phosphoenolpyruvate + 3-phosphoshikimate ⇌ Phosphate + 5-O--1-Carboxyvinyl-3-phosphoshikimate | cytosol | 2.5.1.19 | PPSC2_RS44375 | -
5-O-(1-Carboxyvinyl)-3-phosphoshikimate phosphate-lyase (chorismate-forming) | 5-O--1-Carboxyvinyl-3-phosphoshikimate → Phosphate + Chorismate | cytosol | 4.2.3.5 | PPSC2_RS43310 | -
Chorismate pyruvate-lyase (amino-accepting) | L-Glutamine + Chorismate → Pyruvate + L-Glutamate + H+ + Anthranilate | cytosol | 4.1.3.27 | PPSC2_RS29055 and PPSC2_RS43295 | -
N-(5-Phospho-D-ribosyl)anthranilate:pyrophosphate phosphoribosyl-transferase | Anthranilate + PRPP → PPi + H+ + N-5-phosphoribosyl-anthranilate | cytosol | 2.4.2.18 | PPSC2_RS43290 | -
N-(5-Phospho-beta-D-ribosyl)anthranilate ketol-isomerase | N-5-phosphoribosyl-anthranilate ⇌ 1-(2-carboxyphenylamino)-1-deoxyribulose 5-phosphate | cytosol | 5.3.1.24 | PPSC2_RS43280 | -
1-(2-Carboxyphenylamino)-1-deoxy-D-ribulose-5-phosphate carboxy-lyase(cyclizing) | H+ + 1-(2-carboxyphenylamino)-1-deoxyribulose 5-phosphate → H2O + CO2 + Indoleglycerol phosphate | cytosol | 4.1.1.48 | PPSC2_RS43285 | -
(1S,2R)-1-C-(indol-3-yl)glycerol 3-phosphate D-glyceraldehyde-3-phosphate-lyase | Indoleglycerol phosphate ⇌ Glyceraldehyde3-phosphate + indol | cytosol | 4.1.2.8, 4.2.1.20 | PPSC2_RS43275 and PPSC2_RS43270 | -
L-serine hydro-lyase (adding indole; L-tryptophan-forming) | L-Serine + indol → H2O + L-Tryptophan | cytosol | 4.2.1.122, 4.2.1.20 | PPSC2_RS43275 and PPSC2_RS43270 | -
Chorismate pyruvatemutase | Chorismate → Prephenate | cytosol | 5.4.99.5 | PPSC2_RS43300 | -
Prephenate:NAD+ oxidoreductase(decarboxylating) | NAD + Prephenate → NADH + CO2 + p-hydroxyphenylpyruvate | cytosol | 1.3.1.12 | PPSC2_RS43260 | -
Prephenate:NADP+ oxidoreductase(decarboxylating) | NADP + Prephenate → NADPH + CO2 + p-hydroxyphenylpyruvate | cytosol | 1.3.1.13 | PPSC2_RS43260 | -
prephenate hydro-lyase (decarboxylating; phenylpyruvate-forming) | H+ + Prephenate → H2O + CO2 + Phenylpyruvate | cytosol | 4.2.1.51, 4.2.1.91 | PPSC2_RS48035 | -
L-arogenate:2-oxoglutarate aminotransferase | Oxaloacetate + Pretyrosine ⇌ L-Aspartate + Prephenate | cytosol | 2.6.1.57, 2.6.1.78 | PPSC2_RS43265 | -
chorismate pyruvate-lyase (amino-accepting; anthranilate-forming) | NH3 + Chorismate → H2O + Pyruvate + H+ + Anthranilate | cytosol | 4.1.3.27 | PPSC2_RS29055 and PPSC2_RS43295 | -
Shikimate:NADP+ 3-oxidoreductase | NADP + Shikimate ⇌ NADPH + H+ + 3-Dehydroshikimate | cytosol | 1.1.1.25, 1.1.1.282 | PPSC2_RS45855 or PPSC2_RS33360 | -
Phosphoenolpyruvate:D-erythrose-4-phosphate C-(1-carboxyvinyl)transferase (phosphate hydrolysing, 2-carboxy-2-oxoethyl-forming) | H2O + Phosphoenolpyruvate + D-Erythrose4-phosphate → Phosphate + DAHP | cytosol | 2.5.1.54, 4.1.2.15 | PPSC2_RS34090 and PPSC2_RS36045 | -
2-Dehydro-3-deoxy-D-arabino-heptonate 7-phosphate phosphate-lyase (cyclyzing) | DAHP → Phosphate + 5-Dehydroquinate | cytosol | 4.2.3.4 | PPSC2_RS43305 | -
3-Dehydroquinate hydro-lyase | 5-Dehydroquinate → H2O + 3-Dehydroshikimate | cytosol | 4.2.1.10 | PPSC2_RS33380 | -

Genes: PPSC2_RS43275, PPSC2_RS43270, PPSC2_RS33385, PPSC2_RS43260, PPSC2_RS43305, PPSC2_RS29055, PPSC2_RS43295, PPSC2_RS43300, PPSC2_RS45855, PPSC2_RS33360, PPSC2_RS48035, PPSC2_RS43310, PPSC2_RS43265, PPSC2_RS43280, PPSC2_RS43290, PPSC2_RS44375, PPSC2_RS33380, PPSC2_RS34090, PPSC2_RS36045, PPSC2_RS43285

Subsystem: Phenylalanine, tyrosine and tryptophan biosynthesis